MegaModel for ASV04297 from 2 GCFs (ModelSEED/ProjectNotebooks): Alternate Carbon Metabolism
Organism: an organism or community that the file does not name
36 reactions and 43 genes.
The model file names no subsystems; reactions are grouped by the subsystem or pathway that their identifiers have in BiGG, VMH, KEGG or MetaCyc, so a group may be only a fragment of its pathway.

reaction | equation | compartment | EC | gene rule | PMID
AB6PGH: Arbutin 6-phosphate glucohydrolase | Arbutin 6-phosphate + H2O → Hydroquinone + D-Glucose 6-phosphate | cytosol | 3.2.1.86 | AYP72_RS08970 or AYP72_RS07530 or AYP72_RS04250 | -
PGMT: Phosphoglucomutase | D-Glucose 1-phosphate ⇌ D-Glucose 6-phosphate | cytosol | 5.4.2.2, 5.4.2.5, 5.4.2.8 | - | -
ADNUC: adenosine hydrolase | Adenosine + H2O → D-ribose + Adenine | cytosol | 3.2.2.8 | AYP72_RS00105 or AYP72_RS04150 or AYP72_RS07750 | -
RBK: Ribokinase | ATP + D-ribose → ADP + H+ + alpha-D-Ribose 5-phosphate | cytosol | 2.7.1.15 | AYP72_RS05010 or AYP72_RS04110 | -
ALCD19: alcohol dehydrogenase (glycerol) | D-Glyceraldehyde + H+ + NADH ⇌ Glycerol + NAD+ | cytosol | 1.1.1.1 | AYP72_RS04270 or AYP72_RS03960 or AYP72_RS07185 | -
GLYCDx: Glycerol dehydrogenase | Glycerol + NAD+ → glycerone + H+ + NADH | cytosol | 1.1.1.6 | AYP72_RS07400 | -
DHAPT: Dihydroxyacetone phosphotransferase | glycerone + Phosphoenolpyruvate → Dihydroxyacetone phosphate + Pyruvate | cytosol | 2.7.1.121 | AYP72_RS00605 or AYP72_RS00605 or AYP72_RS00600 or AYP72_RS00595 | -
GLYK: Glycerol Kinase | ATP + Glycerol → ADP + Glycerol 3-phosphate + H+ | cytosol | 2.7.1.30 | AYP72_RS08105 or AYP72_RS08135 | -
G3PD2: glycerol-3-phosphate dehydrogenase (NADP) | Glycerol 3-phosphate + NADP+ → Dihydroxyacetone phosphate + H+ + NADPH | cytosol | 1.1.1.94 | AYP72_RS06280 | -
AMANAPEr: N-acetylmannosamine 6-phosphate epimerase | N-acetyl-D-mannosamine 6-phosphate(2-) ⇌ N-acetyl-D-glucosamine 6-phosphate(2-) | cytosol | 5.1.3.9 | AYP72_RS03380 | -
AGDC: N-Acetylglucosamine-6-Phosphate Deacetylase | N-acetyl-D-glucosamine 6-phosphate(2-) + H2O → D-Glucosamine 6-phosphate + Acetate | cytosol | 3.5.1.25 | AYP72_RS08510 | -
G6PDA: Glucosamine-6-Phosphate Deaminase | D-Glucosamine 6-phosphate + H2O → D-Fructose 6-phosphate + Ammonium | cytosol | 3.5.99.6 | AYP72_RS04820 | -
M1PD: mannitol-1-phosphate 5-dehydrogenase | D-Mannitol 1-phosphate + NAD+ ⇌ D-Fructose 6-phosphate + H+ + NADH | cytosol | 1.1.1.17 | AYP72_RS10835 | -
MAN6PI: Mannose-6-Phosphate Isomerase | D-Mannose 6-phosphate ⇌ D-Fructose 6-phosphate | cytosol | 5.3.1.8 | AYP72_RS00110 | -
BGLA1: 6-phospho-beta-glucosidase | 6-Phospho-beta-D-glucosyl-(1,4)-D-glucose + H2O → D-glucose + D-Glucose 6-phosphate | cytosol | 3.2.1.86 | AYP72_RS04250 or AYP72_RS08970 or AYP72_RS07530 | -
DRBK: Deoxyribokinase | 2-deoxy-D-ribose + ATP → 2-deoxy-D-ribose 5-phosphate(2-) + ADP + H+ | cytosol | 2.7.1.15 | AYP72_RS05010 or AYP72_RS04110 | -
FFSD: beta-fructofuranosidase | Sucrose 6-phosphate + H2O → D-Fructose + D-Glucose 6-phosphate | cytosol | 3.2.1.26 | AYP72_RS05245 or AYP72_RS10275 | -
HEX7: Hexokinase (D-Fructose:ATP) | ATP + D-Fructose → ADP + D-Fructose 6-phosphate + H+ | cytosol | 2.7.1.1, 2.7.1.4 | AYP72_RS08175 | -
FRUK: fructose-1-phosphate kinase | ATP + D-Fructose 1-phosphate → ADP + D-Fructose 1,6-bisphosphate + H+ | cytosol | 2.7.1.56 | unknown gene and AYP72_RS04315 | -
GALS3: a-galactosidase (melibiose) | Melibiose + H2O → D-Galactose + D-glucose | cytosol | 3.2.1.22 | AYP72_RS01885 or AYP72_RS09550 | -
LACZ: b-galactosidase | Lactose + H2O → D-Galactose + D-glucose | cytosol | 3.2.1.23 | AYP72_RS01880 | -
MLTG5: Maltodextrin glucosidase (maltoheptaose) | maltoheptaose + H2O → D-glucose + Maltohexaose | cytosol | 3.2.1.1 | AYP72_RS09495 or AYP72_RS03225 | -
MLTG4: Maltodextrin glucosidase (maltohexaose) | H2O + Maltohexaose → D-glucose + maltopentaose | cytosol | 3.2.1.1 | AYP72_RS03225 or AYP72_RS09495 | -
MLTG3: Maltodextrin glucosidase (maltopentaose) | maltopentaose + H2O → D-glucose + Maltotetraose | cytosol | 3.2.1.1 | AYP72_RS03225 or AYP72_RS09495 | -
MLTG2: Maltodextrin glucosidase (maltotetraose) | Maltotetraose + H2O → D-glucose + maltotriose | cytosol | 3.2.1.1 | AYP72_RS03225 or AYP72_RS09495 | -
MLTG1: Maltodextrin Glucosidase (Maltotriose) | H2O + maltotriose → D-glucose + Maltose | cytosol | 3.2.1.20 | AYP72_RS03225 or AYP72_RS09495 | -
MALTATr: maltose O-acetyltransferase | Acetyl-CoA + Maltose ⇌ Acetyl-maltose + CoA | cytosol | 2.3.1.79 | AYP72_RS02015 | -
OBTFL: 2-Oxobutanoate formate lyase | 2-Oxobutanoate + CoA → Formate + Propanoyl-CoA | cytosol | 2.3.1.54 | AYP72_RS06250 | -
PTA2: Phosphate acetyltransferase | phosphate + Propanoyl-CoA → CoA + Propanoyl phosphate | cytosol | 2.3.1.8 | AYP72_RS09685 | -
PPAKr: Propionate kinase | Propanoyl phosphate + ADP ⇌ Propionate + ATP | cytosol | 2.7.2.1 | AYP72_RS06470 or AYP72_RS00815 or AYP72_RS10840 | -
PFK_2: Phosphofructokinase | D-Tagatose 6-phosphate + ATP → D-Tagatose 1,6-biphosphate + ADP + H+ | cytosol | 2.7.1.11 | (unknown gene and AYP72_RS04315) or AYP72_RS01710 | -
PMANM: Phosphomannomutase | D-Mannose 1-phosphate ⇌ D-Mannose 6-phosphate | cytosol | 5.4.2.8 | AYP72_RS09815 | -
SUCR: sucrose hydrolyzing enzyme | H2O + Sucrose → D-Fructose + D-glucose | cytosol | 3.2.1.26 | AYP72_RS03225 or AYP72_RS09495 | -
TRE6PH: trehalose-6-phosphate hydrolase | alpha,alpha-Trehalose 6-phosphate + H2O → D-Glucose 6-phosphate + D-glucose | cytosol | 3.2.1.93 | AYP72_RS06885 | -
UDPG4E: UDPglucose 4-Epimerase | UDPglucose ⇌ UDP-D-galactose(2-) | cytosol | 5.1.3.2 | AYP72_RS07590 or AYP72_RS04705 | -
UGLT: UDPglucose-Hexose-1-Phosphate Uridylyltransferase | D-galactopyranose 1-phosphate + UDPglucose ⇌ D-Glucose 1-phosphate + UDP-D-galactose(2-) | cytosol | 2.7.7.12 | - | -

Genes: AYP72_RS08970, AYP72_RS07530, AYP72_RS04250, AYP72_RS00105, AYP72_RS04150, AYP72_RS07750, AYP72_RS08510, AYP72_RS04270, AYP72_RS03960, AYP72_RS07185, AYP72_RS03380, AYP72_RS00605, AYP72_RS00600, AYP72_RS00595, AYP72_RS05010, AYP72_RS04110, AYP72_RS05245, AYP72_RS10275, AYP72_RS04315, AYP72_RS06280, AYP72_RS04820, AYP72_RS01885, AYP72_RS09550, AYP72_RS07400, AYP72_RS08105, AYP72_RS08135, AYP72_RS08175, AYP72_RS01880, AYP72_RS10835, AYP72_RS02015, AYP72_RS00110, AYP72_RS03225, AYP72_RS09495, AYP72_RS06250, AYP72_RS01710, AYP72_RS09815, AYP72_RS06470, AYP72_RS00815, AYP72_RS10840, AYP72_RS09685, AYP72_RS06885, AYP72_RS07590, AYP72_RS04705